Trehalose Biosynthesis I (SMP0517122)

Organism: Porphyromonas uenonis 60-3
Category: Metabolite Pathway / Metabolic
Propagated by homology from SMP0002100

Summary
Trehalose is a disaccharide made of two glucose molecules that can be used as a store of energy, as well as water retention and protection from freezing at low temperatures. In this pathway, glucose-6-phosphate from the galactose metabolism pathway combines with uridine diphosphate glucose to form alpha,alpha-trehalose 6-phosphate, as well as uridine 5’-diphosphate and a hydrogen ion as byroducts in a reaction catalyzed by alpha,alpha-trehalose-phosphate synthase [UDP-forming]. Following this, alpha,alpha-trehalose 6-phosphate is converted to alpha,alpha-trehalose following the hydrolytic cleavage of its phosphate group by trehalose-phosphate phosphatase. Alpha,alpha-trehalose can then function as energy stores until it is broken down as a part of the trehalose degradation pathway when needed.